Cardiolipin Biosynthesis CL(8:0/8:0/a-15:0/24:0) (SMP0346233)

Organism: Mus musculus
Category: Metabolite Pathway / Metabolic

Summary
Cardiolipin (CL) is an important component of the inner mitochondrial membrane where it constitutes about 20% of the total lipid composition. It is essential for the optimal function of numerous enzymes that are involved in mitochondrial energy metabolism (Wikipedia). Cardiolipin biosynthesis occurs mainly in the mitochondria, but there also exists an alternative synthesis route for CDP-diacylglycerol that takes place in the endoplasmic reticulum. This second route may supplement this pathway. All membrane-localized enzymes are coloured dark green in the image. First, dihydroxyacetone phosphate (or glycerone phosphate) from glycolysis is used by the cytosolic enzyme glycerol-3-phosphate dehydrogenase [NAD(+)] to synthesize sn-glycerol 3-phosphate. Second, the mitochondrial outer membrane enzyme glycerol-3-phosphate acyltransferase esterifies an acyl-group to the sn-1 position of sn-glycerol 3-phosphate to form 1-acyl-sn-glycerol 3-phosphate (lysophosphatidic acid or LPA). Third, the enzyme 1-acyl-sn-glycerol-3-phosphate acyltransferase converts LPA into phosphatidic acid (PA or 1,2-diacyl-sn-glycerol 3-phosphate) by esterifying an acyl-group to the sn-2 position of the glycerol backbone. PA is then transferred to the inner mitochondrial membrane to continue cardiolipin synthesis. Fourth, magnesium-dependent phosphatidate cytidylyltransferase catalyzes the conversion of PA into CDP-diacylglycerol. Fifth, CDP-diacylglycerol--glycerol-3-phosphate 3-phosphatidyltransferase synthesizes phosphatidylglycerophosphate (PGP). Sixth, phosphatidylglycerophosphatase and protein-tyrosine phosphatase dephosphorylates PGP to form phosphatidylglycerol (PG). Last, cardiolipin synthase catalyzes the synthesis of cardiolipin by transferring a phosphatidyl group from a second CDP-diacylglycerol to PG. It requires a divalent metal cation cofactor.

References
PMID 3027100, PMID 3755721, PMID 3015943, PMID 1721057, PMID 16682971, PMID 16141072